S1SBMLmodel (MolecularBioinformatics/NAD-GSMM): Boundary conditions - core
Organism: Homo sapiens
10 reactions.

1. L LACt2r L-lactate reversible transport via proton symport (L_LACt2r)
   <=> H + (S)-Lactate  (unknownCompartment1)

2. BHBt (R)-3-Hydroxybutanoate transport via H+ symport (BHBt)
   => (R)-3-Hydroxybutanoate + H  (unknownCompartment1)

3. ACACt2 acetoacetate transport via proton symport (ACACt2)
   => Acetoacetate + H  (unknownCompartment1)

Boundary reactions, unknownCompartment1, leaves the system: Biomass.

Boundary reactions, unknownCompartment1, enters the system: Oxygen.

Boundary reactions, unknownCompartment1, both ways: CO2; HCO3-; D-Glucose; Hexadecanoic acid.

Boundary reactions, unknownCompartment2, leaves the system: Hexadecanoic acid.